Model Exported from COBRA Toolbox (SBRCNottingham/CnecatorGSM): One carbon pool by folate
Organism: Cupriavidus necator H16
3 reactions and 3 genes.
The model file names no subsystems; reactions are grouped by the subsystem or pathway that their identifiers have in BiGG, VMH, KEGG or MetaCyc, so a group may be only a fragment of its pathway.

1. DIHYDROFOLATEREDUCT-RXN, EC 1.5.1.3
   7,8-dihydrofolate monoglutamate + H+ + NADPH -> 5,6,7,8-tetrahydrofolate + NADP+  (cytosol)
   Genes: folA2 [H16_A2704] or folA1 [H16_A1840]

2. METHYLENETHFDEHYDROG-NADP-RXN, EC 1.5.1.5
   5,10-methylenetetrahydropteroyl mono-L-glutamate + NADP+ <-> 5,10-methenyltetrahydrofolate mono-L-glutamate + NADPH  (cytosol)
   Genes: folD [H16_A1370]

3. METHENYLTHFCYCLOHYDRO-RXN
   5,10-methenyltetrahydrofolate mono-L-glutamate + H2O <-> 10-formyl-tetrahydrofolate mono-L-glutamate + H+  (cytosol)
   Genes: folD [H16_A1370]